AGORA2 Clostridium botulinum E1 str BoNT E Beluga: Biotin metabolism
Organism: Clostridium botulinum E1 str BoNT E Beluga
4 reactions and 6 genes.

reaction | equation | compartment | EC | gene rule | PMID
biotin-carboxyl-carrier-protein:carbon-dioxide ligase (ADP-forming) | Holocarboxylase (biotin covalent bound to Lys residue of apoC) + ATP + Bicarbonate → ADP + Carboxybiotin-carboxyl-carrier protein + H+ + phosphate | cytosol | - | (g.2143.peg.89) and (g.2143.peg.1024) and (g.2143.peg.1958) | -
Biotinidase (Biotin) | Biocytin + H2O → Biotin + L-lysine | cytosol | 3.5.1.12 | g.2143.peg.2678 | -
dethiobiotin synthase | ATP + CO2 + 7,8-Diaminononanoate → ADP + Dethiobiotin + 3 H+ + phosphate | cytosol | 6.3.3.3 | 536233.3.3005.peg | -
Biotin synthase | S-Adenosyl-L-methionine + Dethiobiotin + Sulfur → Biotin + 5-Deoxyadenosine + H+ + L-methionine | cytosol | 2.8.1.6 | 536233.3.3006.peg | -